succinateanerobicNO3 (SBRG/MetPath): Valine, Leucine, and Isoleucine Metabolism
Organism: Escherichia coli str. K-12 substr. MG1655
16 reactions and 15 genes.

- (R)-2,3-Dihydroxy-3-methylbutanoate -> 3-Methyl-2-oxobutanoate + H2O in the cytosol. Dihydroxy-acid dehydratase (2,3-dihydroxy-3-methylbutanoate) (EC 4.2.1.9), encoded by ilvD [b3771].
- 3-Methyl-2-oxobutanoate + Acetyl-CoA + H2O -> 3-Carboxy-3-hydroxy-4-methylpentanoate + CoA + H+ in the cytosol. 2-isopropylmalate synthase (EC 2.3.3.13), encoded by leuA [b0074].
- 2-Isopropylmaleate + H2O <-> 3-Carboxy-3-hydroxy-4-methylpentanoate in the cytosol. 2-isopropylmalate hydratase (EC 4.2.1.33), encoded by leuD [b0071] and leuC [b0072].
- 2-Oxoglutarate + L-Valine <-> 3-Methyl-2-oxobutanoate + L-Glutamate in the cytosol. Valine transaminase (EC 2.6.1.42, 2.6.1.6), encoded by ilvE [b3770].
- 3-Methyl-2-oxobutanoate + L-Alanine <-> Pyruvate + L-Valine in the cytosol. Valine-pyruvate aminotransferase (EC 2.6.1.66), encoded by avtA [b3572].
- 2-Oxobutanoate + H+ + Pyruvate -> (S)-2-Aceto-2-hydroxybutanoate + CO2 in the cytosol. 2-aceto-2-hydroxybutanoate synthase (EC 2.2.1.6), encoded by (ilvN [b3670] and ilvB [b3671]) or (ilvI [b0077] and ilvH [b0078]).
- (S)-2-Aceto-2-hydroxybutanoate + H+ + NADPH <-> (R)-2,3-Dihydroxy-3-methylpentanoate + NADP+ in the cytosol. Ketol-acid reductoisomerase (2-Acetolactate) (EC 1.1.1.86), encoded by ilvC [b3774].
- (R)-2,3-Dihydroxy-3-methylpentanoate -> (S)-3-Methyl-2-oxopentanoate + H2O in the cytosol. Dihydroxy-acid dehydratase (2,3-dihydroxy-3-methylpentanoate) (EC 4.2.1.9), encoded by ilvD [b3771].
- 2-Oxoglutarate + L-Isoleucine <-> (S)-3-Methyl-2-oxopentanoate + L-Glutamate in the cytosol. Isoleucine transaminase (EC 2.6.1.42), encoded by ilvE [b3770].
- 4-Methyl-2-oxopentanoate + L-Glutamate -> 2-Oxoglutarate + L-Leucine in the cytosol. Leucine transaminase (irreversible) (EC 2.6.1.42, 2.6.1.6, 2.6.1.67), encoded by ilvE [b3770] or tyrB [b4054].
- H+ + 2 Pyruvate -> (S)-2-Acetolactate + CO2 in the cytosol. Acetolactate synthase (EC 2.2.1.6), encoded by (ilvN [b3670] and ilvB [b3671]) or (ilvI [b0077] and ilvH [b0078]).
- (R)-2,3-Dihydroxy-3-methylbutanoate + NADP+ <-> (S)-2-Acetolactate + H+ + NADPH in the cytosol. Ketol-acid reductoisomerase (2,3-dihydroxy-3-methylbutanoate) (EC 1.1.1.383, 1.1.1.86), encoded by ilvC [b3774].
- 3-Carboxy-2-hydroxy-4-methylpentanoate + NAD+ -> 3-Carboxy-4-methyl-2-oxopentanoate + H+ + NADH in the cytosol. 3-isopropylmalate dehydrogenase (EC 1.1.1.85), encoded by leuB [b0073].
- 3-Carboxy-4-methyl-2-oxopentanoate + H+ -> 4-Methyl-2-oxopentanoate + CO2 in the cytosol. 2-Oxo-4-methyl-3-carboxypentanoate decarboxylation (EC 1.1.1.85), spontaneous (no gene).
- 3-Carboxy-2-hydroxy-4-methylpentanoate <-> 2-Isopropylmaleate + H2O in the cytosol. 3-isopropylmalate dehydratase (EC 4.2.1.33), encoded by leuD [b0071] and leuC [b0072].
- L-Threonine -> 2-Oxobutanoate + Ammonium in the cytosol. L-threonine deaminase (EC 4.3.1.19), encoded by tdcB [b3117] or ilvA [b3772].